A KEGG organism pathway
Organism: Bordetella pertussis Tohama I (Prokaryotes > Bacteria > Betaproteobacteria > Bordetella)
Projected from a reference pathway through KEGG orthologs, so not all of it need apply to this organism.

[Reactions]
- L-Tyrosine <=> 3-(4-Hydroxyphenyl)pyruvate. L-Tyrosine + 2-Oxoglutarate <=> 3-(4-Hydroxyphenyl)pyruvate + L-Glutamate (R00734, EC 2.6.1.1, 2.6.1.57, 2.6.1.9). Catalysed by aspartate aminotransferase: aspC (BP1185); histidinol-phosphate aminotransferase: hisC (BP3769), his1 (BP2194); aromatic-amino-acid transaminase: tyrB (BP2858), tyrB (BP1795).
- Prephenate => 3-(4-Hydroxyphenyl)pyruvate. Prephenate + NAD+ <=> 3-(4-Hydroxyphenyl)pyruvate + CO2 + NADH + H+ (R01728, EC 1.3.1.12). Catalysed by prephenate dehydrogenase: tyrA (BP0947).

This pathway is Novobiocin biosynthesis - Bordetella pertussis Tohama I.
KEGG pathway bpe00401
Class: Metabolism > Biosynthesis of other secondary metabolites
